One subsystem of 59842.0 (lanl/friendlyNets), a genome-scale metabolic model of Paenibacillus chondroitinus: 7 reactions and 5 genes.
The model file names no subsystems; reactions are grouped by the subsystem or pathway that their identifiers have in BiGG, VMH, KEGG or MetaCyc, so a group may be only a fragment of its pathway.

reaction | equation | compartment | EC | gene rule | PMID
Indole-3-acetamide amidohydrolase | Indole-3-acetamide + H2O → Indoleacetate + NH3 | cytosol | 3.5.1.4 | WP_246068978.1 | -
L-tryptophan:oxygen 2,3-oxidoreductase (decyclizing) | O2 + L-Tryptophan → N-Formylkynurenine | cytosol | 1.13.11.11, 1.13.11.52 | WP_246069219.1 | -
N-Formyl-L-kynurenine amidohydrolase | N-Formylkynurenine + H2O ⇌ Formate + H+ + L-Kynurenine | cytosol | 3.5.1.9 | WP_127456429.1 | -
L-Kynurenine,NADPH:oxygen oxidoreductase (3-hydroxylating) | L-Kynurenine + NADPH + O2 + H+ → H2O + NADP + 3-Hydroxy-L-kynurenine | cytosol | 1.14.13.9 | WP_127454188.1 | -
3-Hydroxy-L-kynurenine hydrolase | 3-Hydroxy-L-kynurenine + H2O → L-Alanine + 3-Hydroxyanthranilate + H+ | cytosol | 3.7.1.3 | WP_127456430.1 | -
L-Kynurenine hydrolase | H2O + L-Kynurenine ⇌ L-Alanine + H+ + Anthranilate | cytosol | 3.7.1.3 | WP_127456430.1 | -
rxn02989 | 2-Amino-3-carboxymuconate semialdehyde → H2O + Quinolinate | cytosol | - | - | -

Subsystem: Tryptophan metabolism